Lactobacillus curieae CCTCC M 2011381 (Tjmoutinho/Lactobacillus): Porphyrin and chlorophyll metabolism
Organism: Lentilactobacillus curieae
27 reactions and 4 genes.
The model file names no subsystems; reactions are grouped by the subsystem or pathway that their identifiers have in BiGG, VMH, KEGG or MetaCyc, so a group may be only a fragment of its pathway.

reaction | equation | compartment | EC | gene rule | PMID
rxn04052_c: precorrin-8X methylmutase | 2 H+ + Cobalt-precorrin 8 ⇌ Cobyrinate | cytosol | 5.4.1.2, 5.4.99.60 | 1138822_._4_._peg_._1418 | -
rxn06979_c: cobyrinate:L-glutamine amido-ligase (ADP-forming) | 2 H2O + 2 ATP + 2 L-Glutamine + Cobyrinate ⇌ 2 ADP + 2 Phosphate + 2 L-Glutamate + 2 H+ + Cob(II)yrinate diamide | cytosol | 6.3.5.11 | 1138822_._4_._peg_._1159 | -
rxn06937_c: L-Glutamate:tRNA(Glu) ligase (AMP-forming) | ATP + L-Glutamate + tRNA-Glu → PPi + AMP + H+ + L-Glutamyl-tRNA-Glu | cytosol | 6.1.1.17, 6.1.1.24 | 1138822_._4_._peg_._1303 | -
rxn03540_c: adenosylcobyric acid synthase (glutamine-hydrolysing) | 4 ADP + 4 Phosphate + 4 L-Glutamate + 4 H+ + Adenosylcobyric acid → 4 H2O + 4 ATP + 4 L-Glutamine + Adenosyl cobyrinate diamide | cytosol | 6.3.5.10 | - | -
rxn03535_c: ATP:cob(I)yrinic acid-a,c-diamide Cobeta-adenosyltransferase | Triphosphate + Adenosyl cobyrinate diamide → ATP + H+ + Cob(I)yrinate diamide | cytosol | 2.5.1.17 | - | -
rxn03512_c: Precorrin 8X 11,12-methylmutase | 3 H+ + Precorrin 8 ⇌ Hydrogenobyrinate | cytosol | 5.4.1.2, 5.4.99.61 | 1138822_._4_._peg_._1418 | -
rxn05029_c: ATP:cobinamide Cobeta-adenosyltransferase | ATP + H+ + Cobinamide → Triphosphate + Adenosyl cobinamide | cytosol | 2.5.1.17 | - | -
rxn03536_c: Adenosyl cobinamide kinase | ATP + Adenosyl cobinamide ⇌ ADP + H+ + Adenosyl cobinamide phosphate | cytosol | 2.7.1.156 | 1138822_._4_._peg_._348 | -
rxn04413_c: rxn04413 | GTP + Adenosyl cobinamide ⇌ GDP + H+ + Adenosyl cobinamide phosphate | cytosol | 2.7.1.156 | 1138822_._4_._peg_._348 | -
rxn04384_c: adenosylcobyric acid:(R)-1-aminopropan-2-yl phosphate ligase | ADP + Phosphate + H+ + Adenosyl cobinamide phosphate → ATP + (R)-1-Aminopropan-2-yl phosphate + Adenosylcobyric acid | cytosol | 6.3.1.10 | - | -
rxn04385_c: L-threonine-O-3-phosphate carboxy-lyase | CO2 + (R)-1-Aminopropan-2-yl phosphate → H+ + L-Threonine phosphate | cytosol | 4.1.1.81 | - | -
rxn03537_c: Adenosyl cobinamide phosphate guanyltransferase | GTP + Adenosyl cobinamide phosphate → PPi + H+ + Adenosylcobinamide-GDP | cytosol | 2.7.7.62 | - | -
rxn03538_c: Adenosylcobalamin 5'-phosphate synthase | alpha-Ribazole + Adenosylcobinamide-GDP → H+ + GMP + Calomide | cytosol | 2.7.8.26 | - | -
rxn00056_c: Fe(II):oxygen oxidoreductase | 2 H2O + 4 fe3 → O2 + 4 H+ + 4 Fe2+ | cytosol | 1.16.3.1 | - | -
rxn02056_c: S-Adenosyl-L-methionine:uroporphyrin-III C-methyltransferase | Sirohydrochlorin + Fe2+ → 2 H+ + Siroheme | cytosol | 4.99.1.4 | - | -
rxn00224_c: protoheme ferro-lyase (protoporphyrin-forming) | Heme + 2 H+ → Protoporphyrin + Fe2+ | cytosol | 4.99.1.1 | - | -
rxn02304_c: Protoporphyrinogen-IX:oxygen oxidoreductase | 6 H2O + 2 Protoporphyrin → 3 O2 + 2 ProtoporphyrinogenIX | cytosol | 1.3.3.4 | - | -
rxn02303_c: Coproporphyrinogen:oxygen oxidoreductase(decarboxylating) | 2 H2O + 2 CO2 + ProtoporphyrinogenIX → O2 + 2 H+ + CoproporphyrinogenIII | cytosol | 1.3.3.3 | - | -
rxn02288_c: Uroporphyrinogen-III carboxy-lyase | 4 CO2 + CoproporphyrinogenIII → 4 H+ + UroporphyrinogenIII | cytosol | 4.1.1.37 | - | -
rxn02287_c: S-Adenosyl-L-methionine:uroporphyrin-III C-methyltransferase | 2 S-Adenosyl-L-methionine + UroporphyrinogenIII → 2 S-Adenosyl-homocysteine + H+ + Precorrin 2 | cytosol | 2.1.1.107 | - | -
rxn04047_c: precorrin-3B C17-methyltransferase | S-Adenosyl-homocysteine + Cobalt-precorrin 4 → S-Adenosyl-L-methionine + Cobalt-precorrin 3 | cytosol | 2.1.1.131 | - | -
rxn04048_c: cobalt-precorrin-4 methyltransferase | S-Adenosyl-homocysteine + H+ + Cobalt-precorrin 5 → S-Adenosyl-L-methionine + Cobalt-precorrin 4 | cytosol | 2.1.1.133 | - | -
rxn02774_c: S-Adenosyl-L-methionine:uroporphyrin-III C-methyltransferase | NAD + Precorrin 2 → NADH + 2 H+ + Sirohydrochlorin | cytosol | 1.3.1.76 | - | -
rxn04050_c: precorrin-6A reductase | NADP + Cobalt-precorrin 6B → NADPH + H+ + Cobalt-precorrin 6 | cytosol | 1.3.1.54 | - | -
rxn04045_c: sirohydrochlorin cobalt-lyase | 2 H+ + Cobalt-precorrin 2 → Co2+ + Sirohydrochlorin | cytosol | 4.99.1.3 | - | -
rxn02897_c: Nicotinate-nucleotide:dimethylbenzimidazole phospho-D-ribosyltransferase | Nicotinate ribonucleotide + Dimethylbenzimidazole → H+ + Niacin + alpha-Ribazole 5'-phosphate | cytosol | 2.4.2.21 | - | -
rxn03150_c: alpha-ribazole 5-phosphate phosphatase | H2O + alpha-Ribazole 5'-phosphate → Phosphate + alpha-Ribazole | cytosol | 3.1.3.73 | - | -